# Arginine and proline metabolism - Pseudomonas sp. KU43P
KEGG pathway pskp00330
Organism: Pseudomonas sp. KU43P (Prokaryotes > Bacteria > other Gammaproteobacteria > Pseudomonas)
Projected from a reference pathway through KEGG orthologs, so not all of it need apply to this organism.
Only part of this genome's gene assignments is listed here.
Class: Metabolism > Amino acid metabolism

## Arginine succinyltransferase pathway, arginine => glutamate (module M00879, complete in this genome)
1) L-Arginine => N2-Succinyl-L-arginine. Reaction R00832.
2) N2-Succinyl-L-arginine => N2-Succinyl-L-ornithine. N2-Succinyl-L-arginine + 2 H2O <=> N2-Succinyl-L-ornithine + CO2 + 2 Ammonia (R04189, EC 3.5.3.23). Catalysed by succinylarginine dihydrolase: astB (KU43P_14950).
3) N2-Succinyl-L-ornithine => N-Succinyl-L-glutamate 5-semialdehyde. N2-Succinyl-L-ornithine + 2-Oxoglutarate <=> N-Succinyl-L-glutamate 5-semialdehyde + L-Glutamate (R04217, EC 2.6.1.81). Catalysed by succinylornithine aminotransferase: argD1 (KU43P_14910).
4) N-Succinyl-L-glutamate 5-semialdehyde => N-Succinyl-L-glutamate. N-Succinyl-L-glutamate 5-semialdehyde + NAD+ + H2O <=> N-Succinyl-L-glutamate + NADH + H+ (R05049, EC 1.2.1.71). Catalysed by succinylglutamic semialdehyde dehydrogenase: astD (KU43P_14940).
5) N-Succinyl-L-glutamate => L-Glutamate. N-Succinyl-L-glutamate + H2O <=> L-Glutamate + Succinate (R00411, EC 3.5.1.96). Catalysed by succinylglutamate desuccinylase: astE (KU43P_14970).

## Proline biosynthesis, glutamate => proline (module M00015, complete in this genome)
1) L-Glutamate => L-Glutamyl 5-phosphate. ATP + L-Glutamate <=> ADP + L-Glutamyl 5-phosphate (R00239, EC 2.7.2.11). Catalysed by glutamate 5-kinase: proB (KU43P_07500).
2) L-Glutamyl 5-phosphate => L-Glutamate 5-semialdehyde. L-Glutamate 5-semialdehyde + Orthophosphate + NADP+ <=> L-Glutamyl 5-phosphate + NADPH + H+ (R03313, EC 1.2.1.41). Catalysed by glutamate-5-semialdehyde dehydrogenase: proA (KU43P_47280).
3) L-Glutamate 5-semialdehyde <=> (S)-1-Pyrroline-5-carboxylate. L-Glutamate 5-semialdehyde <=> (S)-1-Pyrroline-5-carboxylate + H2O (R03314). Non-enzymatic.
4) (S)-1-Pyrroline-5-carboxylate <=> L-Proline. Reaction R01251.

## Polyamine biosynthesis, arginine => agmatine => putrescine => spermidine (module M00133, partly present)
1) L-Arginine => Agmatine. L-Arginine <=> Agmatine + CO2 (R00566, EC 4.1.1.19). Catalysed by arginine decarboxylase: ldcA_1 (KU43P_17900); arginine decarboxylase: speA (KU43P_06090).
2) Agmatine => Putrescine. Reaction R01157.
3) New starting compound: S-Adenosyl-L-methionine => S-Adenosylmethioninamine. S-Adenosyl-L-methionine + H+ <=> S-Adenosylmethioninamine + CO2 (R00178, EC 4.1.1.50). Catalysed by S-adenosylmethionine decarboxylase: KU43P_20130.
4) S-Adenosylmethioninamine + Putrescine => Spermidine. Reaction R01920.

## Further reactions
4-Guanidinobutanoate <=> 4-Aminobutanoate. 4-Guanidinobutanoate + H2O <=> 4-Aminobutanoate + Urea (R01990, EC 3.5.3.7). Catalysed by guanidinobutyrase: gbuA (KU43P_14440).
L-Arginine => 5-Guanidino-2-oxopentanoate. L-Arginine + Pyruvate <=> 5-Guanidino-2-oxopentanoate + L-Alanine (R08197, EC 2.6.1.84). Catalysed by arginine:pyruvate transaminase: aruH_1 (KU43P_27390), aruH_2 (KU43P_29780).
5-Guanidino-2-oxopentanoate => 4-Guanidinobutanal. 5-Guanidino-2-oxopentanoate <=> 4-Guanidinobutanal + CO2 (R03178, EC 4.1.1.75). Catalysed by 5-guanidino-2-oxopentanoate decarboxylase: aruI (KU43P_29790).
Agmatine => N-Carbamoylputrescine. Agmatine + H2O <=> N-Carbamoylputrescine + Ammonia (R01416, EC 3.5.3.12). Catalysed by agmatine deiminase: aguA_1 (KU43P_35110), aguA_2 (KU43P_45330), KU43P_45360, aguA_3 (KU43P_50170).
4-Aminobutyraldehyde => 4-Aminobutanoate. 4-Aminobutyraldehyde + NAD+ + H2O <=> 4-Aminobutanoate + NADH + H+ (R02549, EC 1.2.1.19). Catalysed by aminobutyraldehyde dehydrogenase: prr (KU43P_10990).
Carboxyspermidine => Spermidine. Carboxyspermidine <=> Spermidine + CO2 (R09081, EC 4.1.1.96). Catalysed by carboxynorspermidine decarboxylase: nspC (KU43P_28850).
Creatinine => N-Methylhydantoin. Creatinine + H2O <=> N-Methylhydantoin + Ammonia (R02922, EC 3.5.4.21). Catalysed by cytosine/creatinine deaminase: codA (KU43P_32340).
Peptide => L-Proline. Peptide + H2O <=> L-Proline + Peptide (R00135, EC 3.4.11.5). Catalysed by proline iminopeptidase: KU43P_03770.
Carboxynorspermidine => Norspermidine. Carboxynorspermidine <=> Norspermidine + CO2 (R09082, EC 4.1.1.96). Catalysed by carboxynorspermidine decarboxylase: nspC.

## Modules complete in this genome
Proline biosynthesis, glutamate => proline (M00015)
Arginine succinyltransferase pathway, arginine => glutamate (M00879)
